Pathway: 2-Oxocarboxylic acid metabolism - Python bivittatus (Burmese python)
KEGG pathway pbi01210
Organism: Python bivittatus (Burmese python) (Eukaryotes > Animals > Reptiles > Squamata)
Derived from the reference map by orthology, which does not show that the pathway is active here.
Class: Pathway map

2-Oxocarboxylic acids, also called 2-oxo acids and alpha-keto acids, are the most elementary set of metabolites that includes pyruvate (2-oxopropanoate), 2-oxobutanoate, oxaloacetate (2-oxosuccinate) and 2-oxoglutarate. This diagram illustrates the architecture of chain extension and modification reaction modules for 2-oxocarboxylic acids. The chain extension module RM001 is a tricarboxylic pathway where acetyl-CoA derived carbon is used to extend the chain length by one. The chain modification modules RM002 (including RM032) and RM033, together with a reductive amination step (RC00006 or RC00036), generate basic and branched-chain amino acids, respectively. The modification module RM030 is used in the biosynthesis of glucosinolates, a class of plant secondary metabolites, for conversion to oxime followed by addition of thio-glucose moiety. Furthermore, the chain extension from 2-oxoadipate to 2-oxosuberate is followed by coenzyme B biosynthesis in methonogenic archaea.

Citrate cycle, first carbon oxidation, oxaloacetate => 2-oxoglutarate (module M00010, complete in this genome):
1) Oxaloacetate + Acetyl-CoA => Citrate. Citrate + CoA <=> Acetyl-CoA + H2O + Oxaloacetate (R00351, EC 2.3.3.1). Catalysed by citrate synthase: CS (103064922).
2) Citrate => Isocitrate. Citrate <=> cis-Aconitate + H2O (R01325, EC 4.2.1.3). Catalysed by aconitate hydratase: ACO1 (103055484), ACO2 (103062536). Then: Isocitrate <=> cis-Aconitate + H2O (R01900, EC 4.2.1.3). Catalysed by aconitate hydratase: ACO1, ACO2. Alternatively: Citrate <=> Isocitrate (R01324, EC 4.2.1.3). Catalysed by aconitate hydratase: ACO1, ACO2.
3) Isocitrate => 2-Oxoglutarate. Isocitrate + NADP+ <=> Oxalosuccinate + NADPH + H+ (R01899, EC 1.1.1.42). Catalysed by isocitrate dehydrogenase: IDH1 (103055873), IDH2 (103056558). Then: Oxalosuccinate <=> 2-Oxoglutarate + CO2 (R00268, EC 1.1.1.42). Catalysed by isocitrate dehydrogenase: IDH1, IDH2. Alternatively: Isocitrate + NADP+ <=> 2-Oxoglutarate + CO2 + NADPH + H+ (R00267, EC 1.1.1.42). Catalysed by isocitrate dehydrogenase: IDH1, IDH2. Alternatively: Isocitrate + NAD+ <=> 2-Oxoglutarate + CO2 + NADH + H+ (R00709, EC 1.1.1.41). Catalysed by isocitrate dehydrogenase (NAD+): IDH3G (103057793), IDH3A (103058661), IDH3B (103060348).

Further reactions:
- 3-Methyl-2-oxobutanoic acid <=> L-Valine. L-Valine + 2-Oxoglutarate <=> 3-Methyl-2-oxobutanoic acid + L-Glutamate (R01214, EC 2.6.1.42). Catalysed by branched-chain amino acid aminotransferase: BCAT2 (103063619), BCAT1 (103064150).
- (S)-3-Methyl-2-oxopentanoic acid <=> L-Isoleucine. L-Isoleucine + 2-Oxoglutarate <=> (S)-3-Methyl-2-oxopentanoic acid + L-Glutamate (R02199, EC 2.6.1.42). Catalysed by branched-chain amino acid aminotransferase: BCAT2, BCAT1.
- N-Acetylornithine => L-Ornithine. N-Acetylornithine + H2O <=> Acetate + L-Ornithine (R00669, EC 3.5.1.14). Catalysed by aminoacylase: ACY1 (103050622).
- 2-Oxoglutarate <=> L-Glutamate. L-Alanine + 2-Oxoglutarate <=> Pyruvate + L-Glutamate (R00258, EC 2.6.1.2). Catalysed by alanine transaminase: GPT (103053092), GPT2 (103065601).
- Links 2-Oxoglutarate + L-Phenylalanine and L-Glutamate + Phenylpyruvate. L-Phenylalanine + 2-Oxoglutarate <=> Phenylpyruvate + L-Glutamate (R00694, EC 2.6.1.1). Catalysed by aspartate aminotransferase, cytoplasmic: GOT1 (103056766), GOT1L1 (103063653); aspartate aminotransferase, mitochondrial: GOT2 (103065920).
- Links 2-Oxoglutarate + L-Tyrosine and L-Glutamate + 3-(4-Hydroxyphenyl)pyruvate. L-Tyrosine + 2-Oxoglutarate <=> 3-(4-Hydroxyphenyl)pyruvate + L-Glutamate (R00734, EC 2.6.1.1). Catalysed by aspartate aminotransferase, cytoplasmic: GOT1, GOT1L1; aspartate aminotransferase, mitochondrial: GOT2.
- 2-Oxoglutarate => Succinyl-CoA. 2-Oxoglutarate + CoA + NAD+ <=> Succinyl-CoA + CO2 + NADH + H+ (R08549, EC 1.2.1.105). Catalysed by 2-oxoglutarate dehydrogenase E1 component: OGDHL (103048327), OGDH (103064253); dihydrolipoyl dehydrogenase: DLD (103060849); 2-oxoglutarate dehydrogenase E2 component (dihydrolipoamide succinyltransferase): DLST (103066662).
- 2-Oxoadipate => Glutaryl-CoA. 2-Oxoadipate + CoA + NAD+ <=> Glutaryl-CoA + CO2 + NADH + H+ (R01933, EC 1.2.1.-). Catalysed by dihydrolipoyl dehydrogenase: DLD; 2-oxoglutarate dehydrogenase E2 component (dihydrolipoamide succinyltransferase): DLST; 2-oxoadipate dehydrogenase E1 component: DHTKD1 (103051773), 103066009.
- 2-Oxoadipate <=> L-2-Aminoadipate. L-2-Aminoadipate + 2-Oxoglutarate <=> 2-Oxoadipate + L-Glutamate (R01939, EC 2.6.1.39). Catalysed by kynurenine/2-aminoadipate aminotransferase: AADAT (103050097).
- Pyruvate => Acetyl-CoA. Pyruvate + CoA + NAD+ <=> Acetyl-CoA + CO2 + NADH + H+ (R00209, EC 1.2.1.104). Catalysed by pyruvate dehydrogenase E1 component subunit alpha: PDHA1 (103062235); pyruvate dehydrogenase E1 component subunit beta: PDHB (103061896); dihydrolipoyl dehydrogenase: DLD; pyruvate dehydrogenase E2 component (dihydrolipoyllysine-residue acetyltransferase): DLAT (103052654).
- 3-Methyl-2-oxobutanoic acid => 2-Methylpropanoyl-CoA. 3-Methyl-2-oxobutanoic acid + CoA + NAD+ <=> 2-Methylpropanoyl-CoA + CO2 + NADH + H+ (R01210, EC 1.2.1.25). Catalysed by 2-oxoisovalerate dehydrogenase E1 component subunit alpha: BCKDHA (103048497); 2-oxoisovalerate dehydrogenase E1 component subunit beta: BCKDHB (103061299); dihydrolipoyl dehydrogenase: DLD; 2-oxoisovalerate dehydrogenase E2 component (dihydrolipoyl transacylase): DBT (103050760).
- 2-Oxobutanoate <=> (S)-2-Aminobutanoate. (S)-2-Aminobutanoate + 2-Oxoglutarate <=> 2-Oxobutanoate + L-Glutamate (R10991, EC 2.6.1.42). Catalysed by branched-chain amino acid aminotransferase: BCAT2, BCAT1.
- 2-Oxobutanoate <=> (S)-2-Aminobutanoate. L-Alanine + 2-Oxobutanoate <=> Pyruvate + (S)-2-Aminobutanoate (R10992, EC 2.6.1.44). Catalysed by alanine-glyoxylate transaminase / (R)-3-amino-2-methylpropionate-pyruvate transaminase: AGXT2 (103060614).
- (S)-3-Methyl-2-oxopentanoic acid => (S)-2-Methylbutanoyl-CoA. (S)-3-Methyl-2-oxopentanoic acid + CoA + NAD+ <=> (S)-2-Methylbutanoyl-CoA + CO2 + NADH + H+ (R03171, EC 1.2.1.25). Catalysed by 2-oxoisovalerate dehydrogenase E1 component subunit alpha: BCKDHA; 2-oxoisovalerate dehydrogenase E1 component subunit beta: BCKDHB; dihydrolipoyl dehydrogenase: DLD; 2-oxoisovalerate dehydrogenase E2 component (dihydrolipoyl transacylase): DBT.
- Oxaloacetate <=> L-Aspartate. L-Aspartate + 2-Oxoglutarate <=> Oxaloacetate + L-Glutamate (R00355, EC 2.6.1.1). Catalysed by aspartate aminotransferase, cytoplasmic: GOT1, GOT1L1; aspartate aminotransferase, mitochondrial: GOT2.
- 4-Methyl-2-oxopentanoate <=> L-Leucine. L-Leucine + 2-Oxoglutarate <=> 4-Methyl-2-oxopentanoate + L-Glutamate (R01090, EC 2.6.1.42). Catalysed by branched-chain amino acid aminotransferase: BCAT2, BCAT1.
- 4-Methyl-2-oxopentanoate => 3-Methylbutanoyl-CoA. 4-Methyl-2-oxopentanoate + CoA + NAD+ <=> 3-Methylbutanoyl-CoA + CO2 + NADH + H+ (R01651, EC 1.2.1.25). Catalysed by 2-oxoisovalerate dehydrogenase E1 component subunit alpha: BCKDHA; 2-oxoisovalerate dehydrogenase E1 component subunit beta: BCKDHB; dihydrolipoyl dehydrogenase: DLD; 2-oxoisovalerate dehydrogenase E2 component (dihydrolipoyl transacylase): DBT.
- L-Alanine <=> Pyruvate. L-Alanine + Glyoxylate <=> Pyruvate + Glycine (R00369, EC 2.6.1.44). Catalysed by alanine-glyoxylate transaminase / (R)-3-amino-2-methylpropionate-pyruvate transaminase: AGXT2; alanine-glyoxylate transaminase / serine-glyoxylate transaminase / serine-pyruvate transaminase: AGXT (103062103).
- Links 2-Oxo-5-methylthiopentanoic acid and Homomethionine. 2-Oxo-5-methylthiopentanoic acid + L-Amino acid <=> Homomethionine + 2-Oxo acid (R08622, EC 2.6.1.-). Catalysed by branched-chain amino acid aminotransferase: BCAT2, BCAT1.
- Links 2-Oxo-6-methylthiohexanoic acid and Dihomomethionine. 2-Oxo-6-methylthiohexanoic acid + L-Amino acid <=> Dihomomethionine + 2-Oxo acid (R08626, EC 2.6.1.-). Catalysed by branched-chain amino acid aminotransferase: BCAT2, BCAT1.

Modules complete in this genome:
- Lysine degradation, lysine => saccharopine => acetoacetyl-CoA (M00032)
- Citrate cycle, first carbon oxidation, oxaloacetate => 2-oxoglutarate (M00010)
- Citrate cycle, second carbon oxidation, 2-oxoglutarate => oxaloacetate (M00011)
- Pyruvate oxidation, pyruvate => acetyl-CoA (M00307)

Related pathways:
- Citrate cycle (TCA cycle); Arginine biosynthesis; Alanine, aspartate and glutamate metabolism; Glycine, serine and threonine metabolism; Cysteine and methionine metabolism; Valine, leucine and isoleucine biosynthesis; Lysine degradation; Pyruvate metabolism; Propanoate metabolism
